One subsystem of Model Exported from COBRA Toolbox (hongzhonglu/yeast_GEM_multi_omics_analysis), a genome-scale metabolic model of Saccharomyces cerevisiae S288C: 186 reactions and 78 genes.

1. (R,R)-butanediol transport
   (R,R)-2,3-butanediol (s_0035) ⇌ (R,R)-2,3-butanediol (s_0036)  (cytoplasm)

2. 2-methylbutyl transport
   2-methylbutyl acetate (s_0172) → 2-methylbutyl acetate (s_0173)  (cytoplasm)

3. 5-formyltetrahydrofolic acid transport
   5-formyltetrahydrofolic acid (s_0320) ⇌ 5-formyltetrahydrofolic acid (s_0319)  (cytoplasm)

4. acetic ester transport
   ethyl acetate (s_0685) → ethyl acetate (s_0686)  (cytoplasm)

5. ammonia transport
   ammonium (s_0420) ⇌ ammonium (s_0419)  (cytoplasm)
   Genes: ATO3 [YDR384C] or MEP1 [YGR121C] or MEP2 [YNL142W] or MEP3 [YPR138C]

6. D-fructose transport
   D-fructose (s_0554) → D-fructose (s_0553)  (cytoplasm)
   Genes: HXT15 [YDL245C] or HXT7 [YDR342C] or HXT6 [YDR343C] or HXT3 [YDR345C] or HXT13 [YEL069C] or HXT10 [YFL011W] or HXT4 [YHR092C] or HXT1 [YHR094C] or HXT5 [YHR096C] or HXT8 [YJL214W] or HXT9 [YJL219W] or HXT16 [YJR158W] or HXT2 [YMR011W] or HXT17 [YNR072W] or HXT11 [YOL156W]
   Note: equation curated (Issue #332)

7. D-mannose transport
   D-mannose (s_0572) + H+ (s_0796) → D-mannose (s_0571) + H+ (s_0794)  (cytoplasm)
   Genes: HXT15 [YDL245C] or HXT7 [YDR342C] or HXT1 [YHR094C] or HXT6 [YDR343C] or HXT3 [YDR345C] or HXT13 [YEL069C] or HXT10 [YFL011W] or HXT5 [YHR096C] or HXT8 [YJL214W] or HXT9 [YJL219W] or HXT16 [YJR158W] or HXT17 [YNR072W] or HXT11 [YOL156W]

8. folic acid transport
   folate (s_0720) ⇌ folate (s_0719)  (cytoplasm)

9. glucose transport
   D-glucose (s_0565) → D-glucose (s_0563)  (cytoplasm)
   Genes: HXT15 [YDL245C] or MPH2 [YDL247W] or HXT7 [YDR342C] or HXT6 [YDR343C] or HXT3 [YDR345C] or STL1 [YDR536W] or HXT13 [YEL069C] or HXT10 [YFL011W] or HXT4 [YHR092C] or HXT1 [YHR094C] or HXT5 [YHR096C] or HXT8 [YJL214W] or HXT9 [YJL219W] or HXT16 [YJR158W] or MPH3 [YJR160C] or GAL2 [YLR081W] or HXT2 [YMR011W] or HXT17 [YNR072W] or HXT11 [YOL156W] or CIN10 [YDR387C]

10. glycerol transport
   glycerol (s_0766) + H+ (s_0796) → glycerol (s_0765) + H+ (s_0794)  (cytoplasm)
   Genes: STL1 [YDR536W] or GUP1 [YGL084C] or GUP2 [YPL189W]

11. glycine transport
   H+ (s_0796) + L-glycine (s_1004) ⇌ H+ (s_0794) + L-glycine (s_1003)  (cytoplasm)
   Genes: AGP1 [YCL025C] or GAP1 [YKR039W] or TAT2 [YOL020W] or PUT4 [YOR348C] or DIP5 [YPL265W]

12. inositol transport
   H+ (s_0796) + myo-inositol (s_1154) → H+ (s_0794) + myo-inositol (s_1153)  (cytoplasm)
   Genes: ITR1 [YDR497C] or ITR2 [YOL103W]

13. iron (II) transport
   iron(2+) (s_0925) → iron(2+) (s_0924)  (cytoplasm)
   Genes: FET4 [YMR319C] or FET3 [YMR058W]

14. isoamyl acetate transport
   isoamyl acetate (s_0927) → isoamyl acetate (s_0928)  (cytoplasm)

15. isobutyl acetate transport
   isobutyl acetate (s_0935) → isobutyl acetate (s_0936)  (cytoplasm)

16. L-alanine transport
   H+ (s_0796) + L-alanine (s_0956) ⇌ H+ (s_0794) + L-alanine (s_0955)  (cytoplasm)
   Genes: AGP1 [YCL025C] or GAP1 [YKR039W] or PUT4 [YOR348C] or DIP5 [YPL265W]

17. L-arganine transport
   H+ (s_0796) + L-arginine (s_0966) ⇌ H+ (s_0794) + L-arginine (s_0965)  (cytoplasm)
   Genes: CAN1 [YEL063C] or GAP1 [YKR039W] or ALP1 [YNL270C]

18. L-asparagine transport
   H+ (s_0796) + L-asparagine (s_0970) ⇌ H+ (s_0794) + L-asparagine (s_0969)  (cytoplasm)
   Genes: AGP1 [YCL025C] or GNP1 [YDR508C] or GAP1 [YKR039W] or DIP5 [YPL265W]

19. L-aspartate transport
   H+ (s_0796) + L-aspartate (s_0974) ⇌ H+ (s_0794) + L-aspartate (s_0973)  (cytoplasm)
   Genes: AGP3 [YFL055W] or GAP1 [YKR039W] or DIP5 [YPL265W]

20. L-cystine transport
   H+ (s_0796) + L-cysteine (s_0982) ⇌ H+ (s_0794) + L-cysteine (s_0981)  (cytoplasm)
   Genes: BAP2 [YBR068C] or TAT1 [YBR069C] or AGP1 [YCL025C] or BAP3 [YDR046C] or GNP1 [YDR508C] or GAP1 [YKR039W] or TAT2 [YOL020W]

21. L-glutamate transport
   H+ (s_0796) + L-glutamate (s_0992) ⇌ H+ (s_0794) + L-glutamate (s_0991)  (cytoplasm)
   Genes: AGP1 [YCL025C] or AGP3 [YFL055W] or GAP1 [YKR039W] or DIP5 [YPL265W]

22. L-glutamine transport
   H+ (s_0796) + L-glutamine (s_1000) ⇌ H+ (s_0794) + L-glutamine (s_0999)  (cytoplasm)
   Genes: AGP1 [YCL025C] or GNP1 [YDR508C] or GAP1 [YKR039W] or DIP5 [YPL265W]

23. L-histidine transport
   H+ (s_0796) + L-histidine (s_1007) ⇌ H+ (s_0794) + L-histidine (s_1006)  (cytoplasm)
   Genes: TAT1 [YBR069C] or HIP1 [YGR191W] or GAP1 [YKR039W]

24. L-isoleucine transport
   H+ (s_0796) + L-isoleucine (s_1017) ⇌ H+ (s_0794) + L-isoleucine (s_1016)  (cytoplasm)
   Genes: BAP2 [YBR068C] or TAT1 [YBR069C] or AGP1 [YCL025C] or BAP3 [YDR046C] or GAP1 [YKR039W]

25. L-leucine transport
   H+ (s_0796) + L-leucine (s_1022) ⇌ H+ (s_0794) + L-leucine (s_1021)  (cytoplasm)
   Genes: BAP2 [YBR068C] or TAT1 [YBR069C] or AGP1 [YCL025C] or BAP3 [YDR046C] or GNP1 [YDR508C] or GAP1 [YKR039W]

26. L-methionine transport
   H+ (s_0796) + L-methionine (s_1030) ⇌ H+ (s_0794) + L-methionine (s_1029)  (cytoplasm)
   Genes: BAP2 [YBR068C] or AGP1 [YCL025C] or BAP3 [YDR046C] or GNP1 [YDR508C] or MUP1 [YGR055W] or MUP3 [YHL036W] or GAP1 [YKR039W]

27. L-phenylalanine transport
   H+ (s_0796) + L-phenylalanine (s_1033) ⇌ H+ (s_0794) + L-phenylalanine (s_1032)  (cytoplasm)
   Genes: BAP2 [YBR068C] or AGP1 [YCL025C] or BAP3 [YDR046C] or GAP1 [YKR039W] or TAT2 [YOL020W]

28. L-serine transport
   H+ (s_0796) + L-serine (s_1041) ⇌ H+ (s_0794) + L-serine (s_1039)  (cytoplasm)
   Genes: AGP1 [YCL025C] or GNP1 [YDR508C] or AGP3 [YFL055W] or GAP1 [YKR039W] or DIP5 [YPL265W] or TMS1 [YDR105C]

29. L-threonine transport
   H+ (s_0796) + L-threonine (s_1046) ⇌ H+ (s_0794) + L-threonine (s_1045)  (cytoplasm)
   Genes: AGP1 [YCL025C] or GNP1 [YDR508C] or GAP1 [YKR039W]

30. L-tryptophan transport
   H+ (s_0796) + L-tryptophan (s_1049) ⇌ H+ (s_0794) + L-tryptophan (s_1048)  (cytoplasm)
   Genes: BAP2 [YBR068C] or TAT1 [YBR069C] or BAP3 [YDR046C] or GAP1 [YKR039W] or TAT2 [YOL020W]

31. L-tyrosine transport
   H+ (s_0796) + L-tyrosine (s_1052) ⇌ H+ (s_0794) + L-tyrosine (s_1051)  (cytoplasm)
   Genes: BAP2 [YBR068C] or TAT1 [YBR069C] or AGP1 [YCL025C] or BAP3 [YDR046C] or GAP1 [YKR039W] or TAT2 [YOL020W]

32. L-valine transport
   H+ (s_0796) + L-valine (s_1057) ⇌ H+ (s_0794) + L-valine (s_1056)  (cytoplasm)
   Genes: BAP2 [YBR068C] or TAT1 [YBR069C] or AGP1 [YCL025C] or BAP3 [YDR046C] or GAP1 [YKR039W]

33. nicotinate transport
   nicotinate (s_1220) ⇌ nicotinate (s_1219)  (cytoplasm)
   Genes: TNA1 [YGR260W]

34. phenethyl acetate transport
   phenethyl acetate (s_1316) → phenethyl acetate (s_1317)  (cytoplasm)

35. phosphate transport
   H+ (s_0796) + phosphate (s_1324) ⇌ H+ (s_0794) + phosphate (s_1322)  (cytoplasm)
   Genes: PHO89 [YBR296C] or PHO87 [YCR037C] or PHO90 [YJL198W] or PHO84 [YML123C] or PHO91 [YNR013C]

36. potassium transport
   H+ (s_0796) + potassium (s_1374) ⇌ H+ (s_0794) + potassium (s_1373)  (cytoplasm)
   Genes: NHX1 [YDR456W] or TRK1 [YJL129C]

37. putrescine transport
   H+ (s_0794) + putrescine (s_1390) ⇌ H+ (s_0796) + putrescine (s_1389)  (cytoplasm)
   Genes: TPO1 [YLL028W] or TPO4 [YOR273C]

38. sodium proton antiporter
   H+ (s_0796) + sodium (s_1437) ⇌ H+ (s_0794) + sodium (s_1438)  (cytoplasm)
   Genes: NHX1 [YDR456W] or NHA1 [YLR138W]

39. spermidine transport
   H+ (s_0794) + spermidine (s_1440) ⇌ H+ (s_0796) + spermidine (s_1439)  (cytoplasm)
   Genes: AGP2 [YBR132C] or DUR3 [YHL016C] or GAP1 [YKR039W] or TPO1 [YLL028W] or TPO4 [YOR273C] or SAM3 [YPL274W]

40. spermine transport
   H+ (s_0794) + spermine (s_1443) ⇌ H+ (s_0796) + spermine (s_1442)  (cytoplasm)
   Genes: TPO2 [YGR138C] or TPO1 [YLL028W] or TPO4 [YOR273C] or TPO3 [YPR156C]

41. sulfate uniport
   sulphate (s_1468) → sulphate (s_1467)  (cytoplasm)
   Genes: SUL1 [YBR294W] or SUL2 [YLR092W]

42. taurine transport
   taurine (s_1471) ⇌ taurine (s_1472)  (cytoplasm)

43. water diffusion
   H2O (s_0805) ⇌ H2O (s_0803)  (cytoplasm)
   Genes: AQY2 [YLL052C] or AQY1 [YPR192W]

44. 2-isopropylmalate transport
   2-isopropylmalate (s_0162) ⇌ 2-isopropylmalate (s_0163)  (cytoplasm)

45. 2-methyl-1-butanol transport
   2-methylbutanol (s_0169) ⇌ 2-methylbutanol (s_0170)  (cytoplasm)

46. 2-methylbutanal transport
   2-methylbutanal (s_0166) ⇌ 2-methylbutanal (s_0167)  (cytoplasm)

47. 2-methylpropanal transport
   isobutyraldehyde (s_0937) ⇌ isobutyraldehyde (s_0938)  (cytoplasm)

48. 2-phenylethanol transport
   2-phenylethanol (s_0186) ⇌ 2-phenylethanol (s_0185)  (cytoplasm)

49. 3-methyl-oxopentanoate trasport
   (S)-3-methyl-2-oxopentanoate (s_0058) ⇌ (S)-3-methyl-2-oxopentanoate (s_0056)  (cytoplasm)

50. 3-methylbutanal transport
   3-methylbutanal (s_0234) ⇌ 3-methylbutanal (s_0235)  (cytoplasm)
   Note: MetaNetX ID curated (PR #220)

51. 4-aminobenzoate transport
   4-aminobenzoate (s_0271) ⇌ 4-aminobenzoate (s_0272)  (cytoplasm)

52. 7,8-diaminononanoate transport
   7,8-diaminononanoate (s_0342) ⇌ 7,8-diaminononanoate (s_0341)  (cytoplasm)

53. acetaldehyde transport
   acetaldehyde (s_0360) ⇌ acetaldehyde (s_0359)  (cytoplasm)

54. citrate transport
   citrate (s_0523) ⇌ citrate (s_0522)  (cytoplasm)

55. CO2 transport
   CO2 (s_0456) ⇌ CO2 (s_0458)  (cytoplasm)

56. D-glucosamine 6-phosphate uniport
   alpha-D-glucosamine 6-phosphate (s_0413) ⇌ alpha-D-glucosamine 6-phosphate (s_0412)  (cytoplasm)

57. deoxyadenosine transport
   2'-deoxyadenosine (s_0133) → 2'-deoxyadenosine (s_0132)  (cytoplasm)

58. deoxycytidine transport
   deoxycytidine (s_0611) → deoxycytidine (s_0610)  (cytoplasm)

59. deoxyguanosine transport
   2'-deoxyguanosine (s_0135) → 2'-deoxyguanosine (s_0134)  (cytoplasm)

60. deoxyinosine transport
   2'-deoxyinosine (s_0137) → 2'-deoxyinosine (s_0136)  (cytoplasm)

61. dTTP uniport
   dTTP (s_0651) ⇌ dTTP (s_0650)  (cytoplasm)

62. ethanol transport
   ethanol (s_0680) ⇌ ethanol (s_0681)  (cytoplasm)

63. myristate (n-C14:0) transport
   myristate (s_1163) ⇌ myristate (s_1161)  (cytoplasm)

64. formate transport
   fumarate (s_0726) ⇌ fumarate (s_0725)  (cytoplasm)

65. glycoaldehyde transport
   glycolaldehyde (s_0776) ⇌ glycolaldehyde (s_0775)  (cytoplasm)

66. guanosine transport
   guanosine (s_0791) → guanosine (s_0790)  (cytoplasm)

67. H+ diffusion
   H+ (s_0796) → H+ (s_0794)  (cytoplasm)

68. hypoxanthine transport
   hypoxanthine (s_0844) ⇌ hypoxanthine (s_0843)  (cytoplasm)

69. indole-3-acetaldehyde transport
   indol-3-ylacetaldehyde (s_0850) ⇌ indol-3-ylacetaldehyde (s_0851)  (cytoplasm)

70. inosine transport
   inosine (s_0857) → inosine (s_0856)  (cytoplasm)

71. isoamyl alcohol transport
   isoamylol (s_0929) ⇌ isoamylol (s_0930)  (cytoplasm)

72. isobutyl alcohol transport
   isobutanol (s_0932) ⇌ isobutanol (s_0933)  (cytoplasm)

73. L-arabinitol transport
   L-arabinitol (s_0962) ⇌ L-arabinitol (s_0961)  (cytoplasm)

74. L-homoserine transport
   L-homoserine (s_1015) ⇌ L-homoserine (s_1014)  (cytoplasm)

75. L-malate transport
   (S)-malate (s_0067) ⇌ (S)-malate (s_0066)  (cytoplasm)

76. alpha-ketoglutarate/malate transporter
   (S)-malate (s_0067) + 2-oxoglutarate (s_0180) ⇌ (S)-malate (s_0066) + 2-oxoglutarate (s_0181)  (cytoplasm)

77. 2-oxoglutarate transport
   2-oxoglutarate (s_0181) ⇌ 2-oxoglutarate (s_0180)  (cytoplasm)

78. L-sorbose transport
   L-sorbose (s_1044) ⇌ L-sorbose (s_1043)  (cytoplasm)
   Genes: HXT15 [YDL245C] or HXT7 [YDR342C] or HXT6 [YDR343C] or HXT3 [YDR345C] or HXT13 [YEL069C] or HXT10 [YFL011W] or HXT4 [YHR092C] or HXT5 [YHR096C] or HXT8 [YJL214W] or HXT9 [YJL219W] or HXT16 [YJR158W] or HXT17 [YNR072W] or HXT11 [YOL156W]

79. NMN transport
   NMN (s_1225) → NMN (s_1224)  (cytoplasm)

80. O2 transport
   oxygen (s_1277) ⇌ oxygen (s_1275)  (cytoplasm)

81. oxaloacetate transport
   oxaloacetate (s_1271) ⇌ oxaloacetate (s_1272)  (cytoplasm)

82. PAP uniport
   adenosine 3',5'-bismonophosphate (s_0391) ⇌ adenosine 3',5'-bismonophosphate (s_0390)  (cytoplasm)

83. phenylacetaldehyde transport
   phenylacetaldehyde (s_1318) ⇌ phenylacetaldehyde (s_1319)  (cytoplasm)

84. succinate transport
   succinate (s_1459) ⇌ succinate (s_1458)  (cytoplasm)

85. thymidine transport
   thymidine (s_1494) ⇌ thymidine (s_1493)  (cytoplasm)

86. tryptophol transport
   tryptophol (s_1529) ⇌ tryptophol (s_1530)  (cytoplasm)

87. xanthine transport
   9H-xanthine (s_0358) ⇌ 9H-xanthine (s_0357)  (cytoplasm)

88. xanthosine transport
   xanthosine (s_1564) → xanthosine (s_1563)  (cytoplasm)

89. 14-demethyllanosterol transport
   14-demethyllanosterol (s_2766) ⇌ 14-demethyllanosterol (s_0122)  (cytoplasm)

90. ergosta-5,7,22,24(28)-tetraen-3beta-ol transport
   ergosta-5,7,22,24(28)-tetraen-3beta-ol (s_2768) ⇌ ergosta-5,7,22,24(28)-tetraen-3beta-ol (s_0662)  (cytoplasm)

91. octanoate (n-C8:0) transport
   octanoate (s_1250) ⇌ octanoate (s_1248)  (cytoplasm)

92. decanoate (n-C10:0) transport
   decanoate (s_0597) ⇌ decanoate (s_0595)  (cytoplasm)

93. Sodium transport ATPase 5 (EC 3.6.3.7)
   ATP + H2O + sodium → ADP + H+ + phosphate + sodium  (cytoplasm)
   Genes: ENA5 [YDR038C] or ENA2 [YDR039C] or ENA1 [YDR040C]
   Note: added after new annotation (PR #142)

94. Broad-range acid phosphatase DET1 (EC 3.1.3.-) (Decreased ergosterol transport protein 1)
   ATP + H2O + sterols ⇌ ADP + H+ + phosphate + sterols  (cytoplasm)
   Genes: DET1 [YDR051C] or YOL075C
   Note: added after new annotation (PR #142)

95. Protein PNS1 (pH nine-sensitive protein 1)
   choline (s_0512) ⇌ choline (s_0513)  (cytoplasm)
   Genes: PNS1 [YOR161C]
   Note: added after new annotation (PR #142)

96. glycerol 2-phosphate(2-) transport
   glycerol 2-phosphate(2-) (s_4063) ⇌ glycerol 2-phosphate(2-) (s_4062)  (cytoplasm)

97. L-Threonine phosphate transport in via proton symport
   H+ (s_0796) + O-phospho-L-threonine (s_4065) ⇌ H+ (s_0794) + O-phospho-L-threonine (s_4064)  (cytoplasm)

98. Guanosine transport via proton symport
   H+ (s_0796) + guanosine 2'-monophosphate (s_4067) ⇌ H+ (s_0794) + guanosine 2'-monophosphate (s_4066)  (cytoplasm)
   Note: added after the Biolog update (PR #149); guanosine 2'-monophosphate_P Source

99. Guanosine transport via proton symport(for 3'-GMP)
   H+ (s_0796) + 3'-GMP (s_4069) ⇌ H+ (s_0794) + 3'-GMP (s_4068)  (cytoplasm)
   Note: added after the Biolog update (PR #149); 3'-GMP_P Source

100. 2-Phosphoglycolate transport in/out via proton symport
   H+ (s_0796) + 2-phosphoglycolate (s_4070) ⇌ H+ (s_0794) + 2-phosphoglycolate (s_4071)  (cytoplasm)

101. cysteamine S-phosphate transport via proton symport
   cysteamine S-phosphate (s_4075) ⇌ cysteamine S-phosphate (s_4072)  (cytoplasm)
   Note: added after the Biolog update (PR #149); cysteamine S-phosphate_P Source

102. 2-aminobutyrate transport
   H+ (s_0796) + 2-aminobutanoate (s_4080) ⇌ H+ (s_0794) + 2-aminobutanoate (s_4079)  (cytoplasm)
   Note: added after the Biolog update (PR #149); 2-aminobutanoate_N Source

103. Uridine 2'-phosphate transport in via proton symport
   H+ (s_0796) + uridine 2'-phosphate (s_4082) ⇌ H+ (s_0794) + uridine 2'-phosphate (s_4081)  (cytoplasm)

104. 3'-UMP transport in via proton symport
   H+ (s_0796) + 3'-UMP (s_4084) ⇌ H+ (s_0794) + 3'-UMP (s_4083)  (cytoplasm)

105. N-phosphocreatine transport
   H+ (s_0796) + N-phosphocreatine (s_4090) ⇌ H+ (s_0794) + N-phosphocreatine (s_4088)  (cytoplasm)
   Note: added after the Biolog update (PR #149); N-phosphocreatine_P Source

106. creatinine transport
   H+ (s_0796) + creatinine (s_4091) ⇌ H+ (s_0794) + creatinine (s_4089)  (cytoplasm)
   Note: added after the Biolog update (PR #149); N-phosphocreatine_P Source

107. L-arginine phosphate transport in/out via proton symport
   H+ (s_0796) + N(omega)-phospho-L-arginine (s_4093) ⇌ H+ (s_0794) + N(omega)-phospho-L-arginine (s_4092)  (cytoplasm)

108. Tripolyphosphate transport in via proton symport
   H+ (s_0796) + triphosphate (s_4099) ⇌ H+ (s_0794) + triphosphate (s_4098)  (cytoplasm)

109. Cytidine- 2'- Monophosphate transport in via proton symport
   H+ (s_0796) + cytidine 2'-phosphate (s_4101) ⇌ H+ (s_0794) + cytidine 2'-phosphate (s_4100)  (cytoplasm)

110. 2',3'-Cyclic UMP transport in via proton symport
   H+ (s_0796) + 2',3'-cyclic UMP (s_4103) ⇌ H+ (s_0794) + 2',3'-cyclic UMP (s_4102)  (cytoplasm)

111. 3-Sulfino-L-alanine transport via proton antiport
   H+ (s_0796) + 3-sulfino-L-alanine (s_4105) ⇌ H+ (s_0794) + 3-sulfino-L-alanine (s_4104)  (cytoplasm)

112. 3AMP transport via diffusion (extracellular to periplasm)
   3'-AMP (s_4107) ⇌ 3'-AMP (s_4106)  (cytoplasm)

113. Palatinose transport in via proton symport
   H+ (s_0796) + 6-O-alpha-D-glucopyranosyl-D-fructofuranose (s_4109) ⇌ H+ (s_0794) + 6-O-alpha-D-glucopyranosyl-D-fructofuranose (s_4108)  (cytoplasm)

114. Acetylcysteine transport via proton symport
   H+ (s_0796) + N-acetyl-L-cysteine (s_4111) ⇌ H+ (s_0794) + N-acetyl-L-cysteine (s_4110)  (cytoplasm)

115. etrathionate transport via diffusion
   tetrathionate (s_4114) ⇌ tetrathionate (s_4112)  (cytoplasm)

116. 5-Dehydro-D-gluconate transport via proton symport
   H+ (s_0796) + 5-dehydro-D-gluconate (s_4118) ⇌ H+ (s_0794) + 5-dehydro-D-gluconate (s_4117)  (cytoplasm)

117. 2',3'-Cyclic CMP transport in via proton symport
   H+ (s_0796) + 2',3'-cyclic CMP (s_4127) ⇌ H+ (s_0794) + 2',3'-cyclic CMP (s_4126)  (cytoplasm)

118. Methanol diffusion
   methanol (s_4123) → methanol (s_4124)  (cytoplasm)

119. alpha-Methyl-D-glucoside transport via proton symport
   H+ (s_0796) + methyl alpha-D-glucopyranoside (s_4125) ⇌ H+ (s_0794) + methyl alpha-D-glucopyranoside (s_4122)  (cytoplasm)

120. D-tagatose uptake via diffusion
   D-tagatose (s_4130) ⇌ D-tagatose (s_4128)  (cytoplasm)
   Genes: HXT15 [YDL245C] or HXT7 [YDR342C] or HXT6 [YDR343C] or HXT3 [YDR345C] or HXT13 [YEL069C] or HXT10 [YFL011W] or HXT4 [YHR092C] or HXT1 [YHR094C] or HXT5 [YHR096C] or HXT8 [YJL214W] or HXT9 [YJL219W] or HXT16 [YJR158W] or HXT2 [YMR011W] or HXT17 [YNR072W] or HXT11 [YOL156W]
   Note: added after the Biolog update (PR #149); D-tagatose_C Source

121. glycerol 1-phosphate transport
   glycerol 1-phosphate (s_4049) ⇌ glycerol 1-phosphate (s_4048)  (cytoplasm)
   Note: added after the Biolog update (PR #149); glycerol 1-phosphate_P Source

122. D-O-Phosphoserine transport in/out via proton symport
   H+ (s_0796) + O-phosphonatooxy-D-serine(2-) (s_4078) ⇌ H+ (s_0794) + O-phosphonatooxy-D-serine(2-) (s_4077)  (cytoplasm)

123. L-Cysteate transport via proton symport
   H+ (s_0796) + L-cysteate (s_4139) ⇌ H+ (s_0794) + L-cysteate (s_4138)  (cytoplasm)

124. 2-Hydroxyethanesulfonate transport via proton symport
   H+ (s_0796) + 2-hydroxyethane-1-sulfonate (s_4116) ⇌ H+ (s_0794) + 2-hydroxyethane-1-sulfonate (s_4115)  (cytoplasm)

125. 3-Oxalomalate transport via proton symport
   H+ (s_0796) + 3-oxalomalate(3-) (s_4137) ⇌ H+ (s_0794) + 3-oxalomalate(3-) (s_4136)  (cytoplasm)

126. N-Acetylmethionine transport via proton symport
   H+ (s_0796) + N(alpha)-acetyl-L-methionine (s_4135) ⇌ H+ (s_0794) + N(alpha)-acetyl-L-methionine (s_4134)  (cytoplasm)

127. Phosphotyrosine transport via proton symport
   H+ (s_0796) + O(4)-phospho-L-tyrosine (s_4097) ⇌ H+ (s_0794) + O(4)-phospho-L-tyrosine (s_4096)  (cytoplasm)

128. thymidine 3-monophosphate transport
   thymidine 3'-monophosphate (s_4045) ⇌ thymidine 3'-monophosphate (s_4044)  (cytoplasm)
   Note: added after the Biolog update (PR #149); thymidine 3'-monophosphate_P Source

129. thymidine 5-monophosphate transport
   thymidine 5'-monophosphate (s_4047) ⇌ thymidine 5'-monophosphate (s_4046)  (cytoplasm)
   Note: added after the Biolog update (PR #149); thymidine 5'-monophosphate_P Source

130. 23cGMP transport via diffusion (extracellular to periplasm)
   2',3'-cyclic GMP (s_4095) ⇌ 2',3'-cyclic GMP (s_4094)  (cytoplasm)

131. D-Glycerate 2-phosphate transport in/out via proton symport
   H+ (s_0796) + 2-phospho-D-glyceric acid (s_4141) ⇌ 2-phospho-D-glyceric acid (s_0188) + H+ (s_0794)  (cytoplasm)

132. 3-Phospho-D-glycerate transport in/out via proton symport
   H+ (s_0796) + 3-phosphonato-D-glycerate(3-) (s_4142) ⇌ 3-phosphonato-D-glycerate(3-) (s_0260) + H+ (s_0794)  (cytoplasm)

133. D-glucose 1-phosphate transport via diffusion
   D-glucose 1-phosphate (s_4145) ⇌ D-glucose 1-phosphate (s_0567)  (cytoplasm)

134. carbamoyl phosphate nuclear transport via diffusion
   carbamoyl phosphate (s_4146) ⇌ carbamoyl phosphate (s_0455)  (cytoplasm)

135. O-Phospho-L-serine transport in via proton symport
   H+ (s_0796) + 3-phospho-serine (s_4147) ⇌ 3-phospho-serine (s_0259) + H+ (s_0794)  (cytoplasm)

136. GMP transport via proton symport
   H+ (s_0796) + GMP (s_4148) ⇌ GMP (s_0782) + H+ (s_0794)  (cytoplasm)

137. myo-inositol phosphate transport via diffusion (extracellular to periplasm)
   myo-inositol hexakisphosphate (s_4149) ⇌ myo-inositol hexakisphosphate (s_1158)  (cytoplasm)

138. D-glucose 6-phosphate transport
   D-glucose 6-phosphate (s_4150) ⇌ D-glucose 6-phosphate (s_0568)  (cytoplasm)

139. UMP transport
   UMP (s_4151) ⇌ UMP (s_1545)  (cytoplasm)

140. Phosphoenolpyruvate transport in via proton symport
   H+ (s_0796) + phosphoenolpyruvate (s_4152) ⇌ H+ (s_0794) + phosphoenolpyruvate (s_1360)  (cytoplasm)

141. Mannose 6-phosphate transport via diffusion (extracellular to periplasm)
   D-mannose 6-phosphate (s_4153) ⇌ D-mannose 6-phosphate (s_0574)  (cytoplasm)

142. O-Phosphoryl-Ethanolamine transport in via proton symport
   H+ (s_0796) + O-phosphoethanolamine (s_4154) ⇌ H+ (s_0794) + O-phosphoethanolamine (s_1239)  (cytoplasm)
   Genes: DNF2 [YDR093W]

143. 6-Phospho-D-gluconate transport in/out via proton symport
   H+ (s_0796) + 6-phospho-D-gluconate (s_4155) ⇌ 6-phospho-D-gluconate (s_0340) + H+ (s_0794)  (cytoplasm)

144. MAN1P transport in/out via proton symport
   H+ (s_0796) + D-mannose 1-phosphate (s_4156) ⇌ D-mannose 1-phosphate (s_0573) + H+ (s_0794)  (cytoplasm)

145. Pyrophosphate transport in via proton symport
   2 H+ (s_0796) + diphosphate (s_4157) ⇌ diphosphate (s_0633) + 2 H+ (s_0794)  (cytoplasm)

146. Choline phosphate intracellular transport
   choline phosphate (s_4158) ⇌ choline phosphate (s_0514)  (cytoplasm)
   Note: added after the Biolog update (PR #149); choline phosphate_P Source

147. thiosulfate transport
   thiosulfate (s_4159) ⇌ thiosulfate (s_4113)  (cytoplasm)

148. AMP transport in/out via proton symport
   H+ (s_0796) + AMP (s_4160) ⇌ AMP (s_0423) + H+ (s_0794)  (cytoplasm)

149. 23cAMP transport via diffusion (extracellular to periplasm)
   2',3'-cyclic AMP (s_4161) ⇌ 2',3'-cyclic AMP (s_0131)  (cytoplasm)

150. Adenosine- 2'-Monophosphate transport in via proton symport
   H+ (s_0796) + adenosine 2'-phosphate (s_4162) ⇌ adenosine 2'-phosphate (s_0389) + H+ (s_0794)  (cytoplasm)

151. CMP transport in/out via proton symport
   H+ (s_0796) + CMP (s_4163) ⇌ CMP (s_0526) + H+ (s_0794)  (cytoplasm)

152. D-glucosamine transport via diffusion (extracellular to periplasm)
   D-Glucosamine (s_4164) ⇌ D-Glucosamine (s_3953)  (cytoplasm)

153. Dihydroxyacetone transport via facilitated diffusion
   glycerone (s_4167) ⇌ glycerone (s_0771)  (cytoplasm)

154. N-acetyl-L-glutamate transport
   N-acetyl-L-glutamate (s_4172) ⇌ N-acetyl-L-glutamate (s_4173)  (cytoplasm)
   Note: added after the Biolog update (PR #149); N-acetyl-L-glutamate_N Source

155. Lipoamide transport via proton symport
   H+ (s_0796) + lipoamide (s_4174) ⇌ H+ (s_0794) + lipoamide (s_4175)  (cytoplasm)

156. L-methionine S-oxide transport via diffusion (extracellular)
   L-Methionine S-oxide (s_4176) ⇌ L-Methionine S-oxide (s_3837)  (cytoplasm)

157. Cysteamine transport via proton antiport
   H+ (s_0796) + cysteamine (s_4074) ⇌ H+ (s_0794) + cysteamine (s_4073)  (cytoplasm)

158. Ca(2+) transport
   H+ (s_0796) + Ca(2+) (s_4199) ⇌ H+ (s_0794) + Ca(2+) (s_3880)  (cytoplasm)
   Genes: SMF1 [YOL122C]
   Note: added for BiomassUpdate (PR #174)

159. chloride transport
   chloride (s_4200) ⇌ chloride (s_3778)  (cytoplasm)
   Genes: BOR1 [YNL275W]
   Note: added for BiomassUpdate (PR #174)

160. Cu2(+) transport
   H+ (s_0796) + Cu2(+) (s_4201) ⇌ H+ (s_0794) + Cu2(+) (s_4019)  (cytoplasm)
   Genes: SMF1 [YOL122C]
   Note: added for BiomassUpdate (PR #174)

161. Mn(2+) transport
   H+ (s_0796) + Mn(2+) (s_4202) ⇌ H+ (s_0794) + Mn(2+) (s_3801)  (cytoplasm)
   Genes: ALR1 [YOL130W]
   Note: added for BiomassUpdate (PR #174)

162. Zn(2+) transport
   H+ (s_0796) + Zn(2+) (s_4203) ⇌ H+ (s_0794) + Zn(2+) (s_3822)  (cytoplasm)
   Genes: ZRT1 [YGL255W] or ZRT2 [YLR130C]
   Note: added for BiomassUpdate (PR #174)

163. Mg(2+) transport
   H+ (s_0796) + Mg(2+) (s_4204) ⇌ H+ (s_0794) + Mg(2+) (s_4013)  (cytoplasm)
   Genes: HIP1 [YGR191W] or ALR1 [YOL130W]
   Note: added for BiomassUpdate (PR #174)

164. ethyl hexanoate transport
   ethyl hexanoate (s_4221) ⇌ ethyl hexanoate (s_4226)  (cytoplasm)
   Note: added for FA ester pathways (PR #190)

165. ethyl octanoate transport
   ethyl octanoate (s_4222) ⇌ ethyl octanoate (s_4227)  (cytoplasm)
   Note: added for FA ester pathways (PR #190)

166. ethyl butanoate transport
   ethyl butanoate (s_4223) ⇌ ethyl butanoate (s_4228)  (cytoplasm)
   Note: added for FA ester pathways (PR #190)

167. hexyl acetate transport
   hexyl acetate (s_4224) → hexyl acetate (s_4229)  (cytoplasm)
   Note: added for FA ester pathways (PR #190)

168. ethyl decanoate transport
   ethyl decanoate (s_4225) → ethyl decanoate (s_4230)  (cytoplasm)
   Note: added for FA ester pathways (PR #190)

169. propanal transport, cytosol
   propanal (s_4232) ⇌ propanal (s_4236)  (cytoplasm)
   Note: added for FA ester pathways (PR #190)

170. 1-propyl alcohol transport, cytosol
   propanol (s_4233) ⇌ propanol (s_4237)  (cytoplasm)
   Note: added for FA ester pathways (PR #190)

171. methional transport, cytosol
   methional (s_4238) ⇌ methional (s_4242)  (cytoplasm)
   Note: added for FA ester pathways (PR #190)

172. methionol transport, cytosol
   methionol (s_4239) ⇌ methionol (s_4243)  (cytoplasm)
   Note: added for FA ester pathways (PR #190)

173. (4-hydroxyphenyl)acetaldehyde transport, cytosol
   (4-hydroxyphenyl)acetaldehyde (s_4244) ⇌ (4-hydroxyphenyl)acetaldehyde (s_4248)  (cytoplasm)
   Note: added for FA ester pathways (PR #190)

174. tyrosol transport, cytosol
   tyrosol (s_4245) ⇌ tyrosol (s_4249)  (cytoplasm)
   Note: added for FA ester pathways (PR #190)

175. tyrosyl acetate transport
   tyrosyl acetate (s_4254) → tyrosyl acetate (s_4255)  (cytoplasm)
   Note: added for FA ester pathways (PR #190)

176. methionyl acetate transport
   methionyl acetate (s_4256) → methionyl acetate (s_4257)  (cytoplasm)
   Note: added for FA ester pathways (PR #190)

177. propyl acetate transport
   propyl acetate (s_4258) → propyl acetate (s_4259)  (cytoplasm)
   Note: added for FA ester pathways (PR #190)

178. ethyl-(2S)-lactate transport
   ethyl (2S)-lactate (s_4271) ⇌ ethyl (2S)-lactate (s_4270)  (cytoplasm)
   Note: Volatile esters and polyphosphate curation (PR #337)

179. ethyl-(2R)-lactate transport
   ethyl (2R)-lactate (s_4273) ⇌ ethyl (2R)-lactate (s_4272)  (cytoplasm)
   Note: Volatile esters and polyphosphate curation (PR #337)

180. diethyl-succinate transport
   diethyl succinate (s_4274) ⇌ diethyl succinate (s_4275)  (cytoplasm)
   Note: Volatile esters and polyphosphate curation (PR #337)

181. monoethyl-succinate transport
   monoethyl succinate (s_4276) ⇌ monoethyl succinate (s_4277)  (cytoplasm)
   Note: Volatile esters and polyphosphate curation (PR #337)

182. ethyl-benzoate transport
   ethyl benzoate (s_4278) ⇌ ethyl benzoate (s_4279)  (cytoplasm)
   Note: Volatile esters and polyphosphate curation (PR #337)

183. ethyl-pyruvate transport
   ethyl pyruvate (s_4280) ⇌ ethyl pyruvate (s_4281)  (cytoplasm)
   Note: Volatile esters and polyphosphate curation (PR #337)

184. benzyl-acetate transport
   benzyl acetate (s_4288) ⇌ benzyl acetate (s_4289)  (cytoplasm)
   Note: Volatile esters and polyphosphate curation (PR #337)

185. ethyl-isobutyrate transport
   ethyl isobutyrate (s_4286) ⇌ ethyl isobutyrate (s_4287)  (cytoplasm)
   Note: Volatile esters and polyphosphate curation (PR #337)

186. ethyl-2-methylbutyrate transport
   ethyl 2-methylbutyrate (s_4283) ⇌ ethyl 2-methylbutyrate (s_4284)  (cytoplasm)
   Note: Volatile esters and polyphosphate curation (PR #337)

Subsystem: Transport [c, e]